One subsystem of blankName (saracardoso/Metabolic_Models), a genome-scale metabolic model of Homo sapiens: 52 reactions and 48 genes.

1. MAR03747, EC 2.6.1.42
   AKG + valine => 3-methyl-2-oxobutyrate + glutamate  (cytosol)
   Genes: BCAT1

2. Formation of 2-Hydroxy-Isovalerate, EC 1.1.1.27
   3-methyl-2-oxobutyrate + H+ + NADH <=> NAD+ + 2-Hydroxy-Isovalerate  (cytosol)
   Genes: (LDHB and LDHA) or LDHB or LDHA or UEVLD or LDHC or LDHAL6A or LDHAL6B
   Evidence: PMID 1429566

3. MAR03777, EC 2.6.1.42
   AKG + isoleucine => 2-oxo-3-methylvalerate + glutamate  (cytosol)
   Genes: BCAT1

4. Formation of 2-Hydroxy-3-Methyl-Valerate, EC 1.1.1.27
   2-oxo-3-methylvalerate + H+ + NADH => NAD+ + 2-Hydroxy-3-Methyl-Valerate  (cytosol)
   Genes: (LDHB and LDHA) or LDHB or LDHA or UEVLD or LDHC or LDHAL6A or LDHAL6B
   Evidence: PMID 1429566 Closed in the default model.

5. MAR04797, EC 1.2.1.3
   2-methyl-3-oxopropanoate + H2O + NAD+ => 2 H+ + methylmalonate + NADH  (cytosol)
   Genes: ALDH3A2 or ALDH2 or ALDH1B1 or ALDH9A1 or ALDH7A1
   Evidence: PMID 10947204, 10989432, 1527093, 16683190, 8120000, 8155713, 8634152, 9787093 Closed in the default model.

6. MAR06923, EC 2.6.1.42, 2.6.1.6
   AKG + leucine => 4-methyl-2-oxopentanoate + glutamate  (cytosol)
   Genes: BCAT1

7. MAR06924, EC 1.13.11.-
   4-methyl-2-oxopentanoate + O2 => beta-hydroxy-beta-methylbutyrate + CO2  (cytosol)
   Genes: ALOXE3 or ALOX12B or IDO2
   Evidence: PMID 11027593, 11027593, 11027593, 11027593

8. MAR03769, EC 1.3.8.4
   3-methylcrotonyl-CoA + ubiquinol <=> isovaleryl-CoA + ubiquinone  (mitochondria)
   Genes: IVD
   Evidence: PMID 3597357, 9214289

9. MAR03773, EC 6.4.1.4
   3-methylcrotonyl-CoA + ATP + HCO3- => 3-methylglutaconyl-CoA + ADP + H+ + Pi  (mitochondria)
   Genes: MCCC1 and MCCC2
   Evidence: PMID 11401427

10. MAR03775, EC 4.2.1.18
   3-methylglutaconyl-CoA + H2O <=> HMG-CoA  (mitochondria)
   Genes: AUH
   Evidence: PMID 3071703

11. Formation of 3-Methyl-Glutaconate
   3-methylglutaconyl-CoA + H2O => CoA + H+ + 3-Methyl-Glutaconate  (mitochondria)
   Evidence: PMID 7603789 Closed in the default model.

12. MAR03790, EC 1.2.3.1
   2-methyl-3-oxopropanoate + H2O + O2 => H+ + H2O2 + methylmalonate  (cytosol)
   Genes: AOX1
   Evidence: PMID 11569919, 16143537 Closed in the default model.

13. Glycine N-Acyltransferase, Phenylacetate, EC 2.3.1.13
   glycine + phenylacetyl-CoA => CoA + H+ + Phenylacetylglycine_phacgly  (cytosol) Closed in the default model.

14. Formation of 3-Hydroxy-3-Methyl-Glutarate
   H2O + HMG-CoA => CoA + H+ + 3-Hydroxy-3-Methyl-Glutarate  (cytosol)
   Evidence: PMID 11755680, 20470824

15. Formation of 3-Methyl-Glutarate
   H+ + NADPH + 3-Methyl-Glutaconate => NADP+ + 3-Methyl-Glutarate  (cytosol)
   Evidence: PMID 20882351, 21050883 Closed in the default model.

16. Formation of 3-Hydroxy-Isovalerate
   H2O + 3-Hydroxyisovaleryl Coenzyme A => CoA + H+ + 3-Hydroxyisovaleric Acid  (mitochondria)
   Evidence: PMID 4684367, 7116632 Closed in the default model.

17. MAR03206, EC 2.3.1.16
   2-methylacetoacetyl-CoA + CoA => acetyl-CoA + propanoyl-CoA  (mitochondria)
   Genes: HADHA and HADHB and ACAA2
   Evidence: PMID 10064897, 1121274, 15043762, 2575092, 6378901, 7958339

18. Acetylation of Isoleucine
   acetyl-CoA + isoleucine => CoA + H+ + Acetyl Isoleucine (Chemspider Id: 9964364)  (mitochondria)
   Evidence: PMID 24816252 Closed in the default model.

19. Acetylation of Leucine
   acetyl-CoA + leucine => CoA + H+ + N-Acetylleucine  (mitochondria)
   Evidence: PMID 24816252 Closed in the default model.

20. MAR03208, EC 6.4.1.3
   ATP + HCO3- + propanoyl-CoA => ADP + H+ + methylmalonyl-CoA + Pi  (mitochondria)
   Genes: PCCB and PCCA
   Evidence: PMID 2740237, 6765947

21. MAR03213, EC 5.1.99.1
   methylmalonyl-CoA => (R)-methylmalonyl-CoA  (mitochondria)
   Genes: MCEE
   Evidence: PMID 11481338, 2862845, 3071715, 13934211, 11481338

22. MAR03215, EC 5.4.99.2
   (R)-methylmalonyl-CoA => succinyl-CoA  (mitochondria)
   Genes: MMUT
   Evidence: PMID 2453061, 6124211, 9285782

23. MAR08787, EC 4.1.1.9
   H+ + methylmalonyl-CoA => CO2 + propanoyl-CoA  (mitochondria)
   Genes: MLYCD

24. MAR03211, EC 1.3.8.7
   propanoyl-CoA + ubiquinone => acrylyl-CoA + ubiquinol  (mitochondria)
   Genes: ACADM
   Evidence: PMID 10502673, 3597357, 4062874

25. MAR03796, EC 6.2.1.1, 6.2.1.17
   AMP + H+ + propanoyl-CoA => CoA + propinol adenylate  (mitochondria)
   Genes: ACSS3 or ACSS2 or ACSS1
   Evidence: PMID 10843999, 1924964, 2009071, 2884217, 7341659 Closed in the default model.

26. (S)-Methylmalonyl Coenzyme A Hydrolase, EC 3.1.2.17
   H2O + methylmalonyl-CoA => CoA + H+ + methylmalonate  (mitochondria)
   Evidence: PMID 3071714, 6885824 Closed in the default model.

27. MAR03763, EC 3.1.2.17, 1.2.1.18
   CoA + H+ + methylmalonate => (R)-methylmalonyl-CoA + H2O  (mitochondria)
   Genes: ALDH6A1
   Evidence: PMID 3071714, 6885824

28. MAR03744, EC 2.6.1.42
   AKG + valine => 3-methyl-2-oxobutyrate + glutamate  (mitochondria)
   Genes: BCAT2
   Evidence: PMID 12234469, 12504794, 8938168, 9681479, 974100

29. MAR03748, EC 1.2.1.25
   3-methyl-2-oxobutyrate + CoA + NAD+ => CO2 + isobutyryl-CoA + NADH  (mitochondria)
   Genes: BCKDHB and TMEM91 and BCKDHA

30. MAR06417, EC 2.3.1.168
   CoA + S-(2-methylpropanoyl)-dihydrolipoamide <=> dihydrolipoamide + isobutyryl-CoA  (mitochondria)
   Genes: DBT
   Evidence: PMID 9665099, 2699399, 9665099, 2699399

31. MAR03751, EC 1.3.8.1, 1.3.99.12
   isobutyryl-CoA + ubiquinone => methacrylyl-CoA + ubiquinol  (mitochondria)
   Genes: ACADS or ACADSB
   Evidence: PMID 12855692, 6401712, 6874697, 3597357 Closed in the default model.

32. MAR03753, EC 4.2.1.17
   H2O + methacrylyl-CoA => 3-hydroxyisobutyryl-CoA  (mitochondria)
   Genes: HADHA and EHHADH and ECHS1
   Evidence: PMID 10671535, 12467702

33. MAR03755, EC 3.1.2.4
   3-hydroxyisobutyryl-CoA + H2O => 3-hydroxyisobutyrate + CoA + H+  (mitochondria)
   Genes: HIBCH
   Evidence: PMID 11580916, 8188708

34. MAR03757, EC 1.1.1.31, 1.1.1.35
   3-hydroxyisobutyrate + NAD+ => 2-methyl-3-oxopropanoate + H+ + NADH  (mitochondria)
   Genes: HSD17B10 or HIBADH or HADH
   Evidence: PMID 10329704, 10989433, 16466957, 16794601, 6773478, 8313870, 8687463

35. MAR03761, EC 1.2.1.18
   2-methyl-3-oxopropanoate + CoA + NAD+ => (R)-methylmalonyl-CoA + H+ + NADH  (mitochondria)
   Genes: ALDH6A1
   Evidence: PMID 10989432, 2768248

36. MAR03795, EC 1.2.1.27
   2-methyl-3-oxopropanoate + CoA + NAD+ => CO2 + NADH + propanoyl-CoA  (mitochondria)
   Genes: ALDH6A1
   Evidence: PMID 10989432, 1527093, 2768248, 8120000

37. MAR08088, EC 2.6.1.22
   2-methyl-3-oxopropanoate + glutamate <=> AKG + L-3-amino-isobutanoate  (mitochondria)
   Genes: ABAT

38. MAR03778, EC 2.6.1.42
   AKG + isoleucine => 2-oxo-3-methylvalerate + glutamate  (mitochondria)
   Genes: BCAT2
   Evidence: PMID 12234469, 12504794, 8938168, 9681479, 974100

39. MAR06419, EC 1.2.4.4
   2-oxo-3-methylvalerate + H+ + lipoamide => CO2 + S-(2-methylbutanoyl)-dihydrolipoamide  (mitochondria)
   Genes: BCKDHB and TMEM91 and BCKDHA
   Evidence: PMID 11839747, 12387880, 15576032

40. MAR06420, EC 2.3.1.168
   CoA + S-(2-methylbutanoyl)-dihydrolipoamide => 2-methylbutyryl-CoA + dihydrolipoamide  (mitochondria)
   Genes: DBT
   Evidence: PMID 1943690

41. MAR03783, EC 1.3.8.1, 1.3.99.12
   2-methylbutyryl-CoA + ubiquinone => tiglyl-CoA + ubiquinol  (mitochondria)
   Genes: ACADS or ACADSB
   Evidence: PMID 6401712 Closed in the default model.

42. MAR03785, EC 4.2.1.17
   H2O + tiglyl-CoA => (S)-3-hydroxy-2-methylbutyryl-CoA  (mitochondria)
   Genes: HADHA and EHHADH and ECHS1
   Evidence: PMID 10671535, 12467702

43. MAR03823, EC 1.1.1.178, 1.1.1.35
   (S)-3-hydroxy-2-methylbutyryl-CoA + NAD+ <=> 2-methylacetoacetyl-CoA + H+ + NADH  (mitochondria)
   Genes: HSD17B10 or HADH
   Evidence: PMID 10329704, 7639524, 8687463

44. Formation of 2-Methyl-3-Hydroxy-Butyrate
   (S)-3-hydroxy-2-methylbutyryl-CoA + H2O => CoA + H+ + 2-Methyl-3-Hydroxy-Butyrate  (mitochondria)
   Evidence: PMID 10755375, 1861461, 8487503 Closed in the default model.

45. MAR03780, EC 1.2.1.25
   2-oxo-3-methylvalerate + CoA + NAD+ => 2-methylbutyryl-CoA + CO2 + NADH  (mitochondria)
   Genes: BCKDHB and TMEM91 and BCKDHA

46. MAR03792, EC 2.6.1.22, 2.6.1.40
   2-methyl-3-oxopropanoate + glutamate <=> AKG + D-3-amino-isobutanoate  (mitochondria)
   Genes: AGXT2 or ABAT
   Evidence: PMID 5773299

47. MAR03765, EC 2.6.1.42, 2.6.1.6
   AKG + leucine => 4-methyl-2-oxopentanoate + glutamate  (mitochondria)
   Genes: BCAT2
   Evidence: PMID 12234469, 12504794, 8938168, 9681479, 974100

48. MAR06421, EC 1.2.4.4
   4-methyl-2-oxopentanoate + H+ + lipoamide => CO2 + S-(3-methylbutanoyl)-dihydrolipoamide  (mitochondria)
   Genes: BCKDHB and TMEM91 and BCKDHA
   Evidence: PMID 11839747, 12387880, 15576032

49. MAR06422, EC 2.3.1.168
   CoA + S-(3-methylbutanoyl)-dihydrolipoamide => dihydrolipoamide + isovaleryl-CoA  (mitochondria)
   Genes: DBT
   Evidence: PMID 1943690

50. MAR03767, EC 1.2.1.25
   4-methyl-2-oxopentanoate + CoA + NAD+ => CO2 + isovaleryl-CoA + NADH  (mitochondria)
   Genes: BCKDHB and TMEM91 and BCKDHA

51. MAR03759, EC 1.2.1.3, 1.2.3.1
   2-methyl-3-oxopropanoate + H2O + NAD+ => 2 H+ + methylmalonate + NADH  (mitochondria)
   Genes: ALDH3A2 or ALDH2 or ALDH1B1 or AOX1 or ALDH9A1 or ALDH7A1
   Evidence: PMID 10947204, 10989432, 1527093, 16683190, 8120000, 8155713, 8634152, 9787093 Closed in the default model.

52. MAR06416, EC 1.2.4.4
   3-methyl-2-oxobutyrate + H+ + lipoamide => CO2 + S-(2-methylpropanoyl)-dihydrolipoamide  (mitochondria)
   Genes: BCKDHB and TMEM91 and BCKDHA
   Evidence: PMID 11839747, 12387880, 15576032

Genes: HADHA, HADHB, ACAA2, PCCB, PCCA, ACADM, MCEE, MMUT, BCAT1, BCAT2, HSD17B10, HIBADH, HADH, ALDH6A1, ALDH3A2, ALDH2, ALDH1B1, ALDH9A1, ALDH7A1, DBT, BCKDHB, TMEM91, BCKDHA, ALOXE3, ALOX12B, IDO2, ABAT, MLYCD, ACADS, ACADSB, EHHADH, ECHS1, HIBCH, AOX1, IVD, MCCC1, MCCC2, AUH, AGXT2, ACSS3, ACSS2, ACSS1, LDHB, LDHA, UEVLD, LDHC, LDHAL6A, LDHAL6B

Subsystem: Valine, leucine, and isoleucine metabolism